One subsystem of KBase model GCF_000010525.1, a genome-scale metabolic model of Azorhizobium caulinodans ORS 571: 10 reactions and 18 genes.
The model file names no subsystems; reactions are grouped by the subsystem or pathway that their identifiers have in BiGG, VMH, KEGG or MetaCyc, so a group may be only a fragment of its pathway.

- H2O + NAD + L-Lactaldehyde ⇌ NADH + 2 H+ + L-Lactate in the cytosol. (S)-lactaldehyde:NAD+ oxidoreductase (EC 1.2.1.-, 1.2.1.21, 1.2.1.22), encoded by AZC_RS21425. KEGG R01446.
- 2 Cytochrome c3+ + L-Lactate ⇌ Pyruvate + 2 H+ + 2 Cytochrome c2+ in the cytosol. (S)-Lactate:ferricytochrome-c 2-oxidoreductase (EC 1.1.2.3), encoded by AZC_RS11725 and AZC_RS08405 and AZC_RS08590 and AZC_RS04195. KEGG R00196.
- ATP + Phosphate + Pyruvate ⇌ PPi + AMP + Phosphoenolpyruvate + 2 H+ in the cytosol. ATP:pyruvate,phosphate phosphotransferase (EC 2.7.9.1), encoded by AZC_RS14290 and AZC_RS02090. KEGG R00206.
- Phosphate + Oxaloacetate + H+ ⇌ H2O + CO2 + Phosphoenolpyruvate in the cytosol. phosphate:oxaloacetate carboxy-lyase (adding phosphate;phosphoenolpyruvate-forming) (EC 4.1.1.31), encoded by AZC_RS23925. KEGG R00345.
- H2O + Acetylphosphate → Phosphate + Acetate + H+ in the cytosol. Acetyl phosphate phosphohydrolase (EC 3.6.1.7), encoded by AZC_RS11985. KEGG R00317.
- H2O + (R)-S-Lactoylglutathione → GSH + H+ + D-Lactate in the cytosol. (R)-S-Lactoylglutathione hydrolase (EC 3.1.2.6), encoded by AZC_RS10815 and AZC_RS01135. KEGG R01736.
- (R)-S-Lactoylglutathione ⇌ GSH + 2-Oxopropanal in the cytosol. (R)-S-Lactoylglutathione methylglyoxal-lyase (isomerizing) (EC 4.4.1.5), encoded by AZC_RS02175 and AZC_RS04925 and AZC_RS10030. KEGG R02530.
- H2O + Acetyl-CoA + Glyoxalate → CoA + H+ + L-Malate in the cytosol. acetyl-CoA:glyoxylate C-acetyltransferase (thioester-hydrolysing, carboxymethyl-forming) (EC 2.3.3.9, 4.1.3.2), encoded by AZC_RS00390. KEGG R00472.
- FAD + H+ + L-Malate ⇌ Oxaloacetate + FADH2 in the cytosol. (S)-Malate:(acceptor) oxidoreductase (EC 1.1.5.4), encoded by AZC_RS09845. KEGG R01257.
- NAD + L-Malate → NADH + CO2 + Pyruvate in the cytosol. (S)-malate:NAD+ oxidoreductase (decarboxylating) (EC 1.1.1.38, 1.1.1.39), encoded by AZC_RS18835 and AZC_RS00590. KEGG R00214.

Genes: AZC_RS09845, AZC_RS23925, AZC_RS11725, AZC_RS08405, AZC_RS08590, AZC_RS04195, AZC_RS21425, AZC_RS14290, AZC_RS02090, AZC_RS18835, AZC_RS00590, AZC_RS11985, AZC_RS10815, AZC_RS01135, AZC_RS00390, AZC_RS02175, AZC_RS04925, AZC_RS10030

Subsystem: Pyruvate metabolism